One subsystem of Generated by homology with MetaCyc database (JunGeng/Microbiota-D3), a genome-scale metabolic model of Lachnospiraceae bacterium 1 4 56FAA: 3 reactions and 1 gene.

1. (2E,5Z)-tetradeca-2,5-dienoyl-[acp] reductase, EC 1.3.1.9
   2E-5Z-tetradeca-2-5-dienoyl-ACPs + NADH + H+ => 5Z-tetradec-5-enoyl-ACPs + NAD+  (system)
   Genes: WP_009266280.1

2. (2E,7Z)-hexadeca-2,7-dienoyl-[acp], EC 1.3.1.9
   2E-7Z-hexadeca-2-7-dienoyl-ACPs + NADH + H+ => 7Z-hexadec-7-enoyl-ACPs + NAD+  (system)
   Genes: WP_009266280.1

3. (2E,9Z)-octadeca-2,9-dienoyl-[acp] reductase, EC 1.3.1.9
   2E-9Z-octadeca-2-9-dienoyl-ACPs + NADH + H+ => NAD+ + O-(S-(9Z)-octadecenoylpantetheine-4'-phosphoryl)-L-serine residue  (system)
   Genes: WP_009266280.1

Subsystem: oleate biosynthesis IV (anaerobic)